KBase model GCF_000024845.1, a genome-scale metabolic model of Rhodothermus marinus DSM 4252: subsystems with one or two reactions
The model file names no subsystems; reactions are grouped by the subsystem or pathway that their identifiers have in BiGG, VMH, KEGG or MetaCyc, so a group may be only a fragment of its pathway.

1. (S)-3-Hydroxybutanoyl-CoA:NADP+ oxidoreductase, EC 1.1.1.157
   NADP + (S)-3-Hydroxybutyryl-CoA <=> NADPH + H+ + Acetoacetyl-CoA  (cytosol)
   Genes: RMAR_RS03770
Subsystem: Benzoate degradation

1. sn-glycerol 3-phosphate:ubiquinone-8 oxidoreductase, EC 1.1.5.3, 1.1.99.5
   Glycerol-3-phosphate + Ubiquinone-8 => Glycerone-phosphate + Ubiquinol-8  (cytosol)
   Genes: RMAR_RS02630
2. anaerobic glycerol-3-phosphate dehydrogenase, EC 1.1.5.3, 1.1.99.5
   Glycerol-3-phosphate + 2-Demethylmenaquinone 8 => Glycerone-phosphate + 2-Demethylmenaquinol 8  (cytosol)
   Genes: RMAR_RS02630
Subsystem: glycerol-3-phosphate to cytochrome bo oxidase electron transfer

1. O3-acetyl-L-serine:thiosulfate 2-amino-2-carboxyethyltransferase (reducing, L-cysteine-forming), EC 2.5.1.47, 2.5.1.49
   H2S2O3 + O-Acetyl-L-serine + trdrd => Acetate + H+ + Sulfite + L-Cysteine + trdox  (cytosol)
   Genes: RMAR_RS08340
Subsystem: Cysteine Metabolism

1. H2Ot5
   H2O [cytosol] => H2O [extracellular space]
Subsystem: Transport, Vacuolar

1. dihydroorotic acid (menaquinone-8), EC 1.3.3.1
   S-Dihydroorotate + Menaquinone 8 => Orotate + Menaquinol 8  (cytosol)
   Genes: RMAR_RS03145
Subsystem: Purine and Pyrimidine Biosynthesis

1. (5-Glutamyl)-peptide:amino-acid 5-glutamyltransferase, EC 2.3.2.2
   L-Glutamate + L-3-Cyanoalanine <=> H2O + gamma-Glutamyl-beta-cyanoalanine  (cytosol)
   Genes: RMAR_RS12725 and RMAR_RS10505
Subsystem: Cyanoamino acid metabolism

1. acyl-CoA:sn-glycerol-3-phosphate 1-O-acyltransferase, EC 2.3.1.15
   Glycerol-3-phosphate + strcoa => CoA + 1-octadecanoyl-sn-glycerol 3-phosphate  (cytosol)
   Genes: RMAR_RS14050 and RMAR_RS06325
Subsystem: superpathway of phospholipid biosynthesis I (bacteria)

1. Sedoheptulose 1,7-bisphosphate D-glyceraldehyde-3-phosphate-lyase, EC 4.1.2.-, 4.1.2.13
   Sedoheptulose 1,7-bisphosphate <=> Glycerone-phosphate + D-Erythrose4-phosphate  (cytosol)
   Genes: RMAR_RS10475
2. D-Fructose 6-phosphate:D-glyceraldehyde-3-phosphate glycolaldehyde transferase, EC 2.2.1.1
   D-fructose-6-phosphate + Glyceraldehyde3-phosphate <=> D-Xylulose5-phosphate + D-Erythrose4-phosphate  (cytosol)
   Genes: RMAR_RS02360
Subsystem: Carbon fixation in photosynthetic organisms

1. Undecaprenyl-diphospho-N-acetylmuramoyl-(N-acetylglucosamine)-, EC 6.3.1.2
   ATP + NH3 + Undecaprenyl-diphospho-N-acetylmuramoyl-(N-acetylglucosamine)-L-alanyl-D-glutamyl-L-lysyl-D-alanyl-D-alanine => ADP + Phosphate + H+ + Undecaprenyl-diphospho-N-acetylmuramoyl-(N-acetylglucosamine)-L-alanyl-D-glutaminyl-L-lysyl-D-alanyl-D-alanine  (cytosol)
   Genes: RMAR_RS07200
Subsystem: Peptidoglycan Metabolism

1. Acylamide aminohydrolase, EC 3.5.1.4
   H2O + Benzamide => NH3 + Benzoate  (cytosol)
   Genes: RMAR_RS07530
2. 4-Nitrophenyl phosphate phosphohydrolase, EC 3.1.3.1, 3.1.3.2, 3.1.3.41
   H2O + 4-Nitrophenyl phosphate => Phosphate + PNP  (cytosol)
   Genes: RMAR_RS02620 and RMAR_RS06180
Subsystem: Aminobenzoate degradation

1. Superoxide:superoxide oxidoreductase, EC 1.15.1.1
   2 H+ + 2 O2- => O2 + H2O2  (cytosol)
   Genes: RMAR_RS04560 or RMAR_RS08020
Subsystem: superoxide radicals degradation

1. GTP 7,8-8,9-dihydrolase, EC 3.5.4.16
   H2O + GTP => Formate + H+ + 7,8-Dihydroneopterin 3'-triphosphate  (cytosol)
   Genes: RMAR_RS00980
2. 1,4-dihydroxy-2-naphthoate octaprenyltransferase, EC 2.5.1.74
   1-4-Dihydroxy-2-naphthoate + Farnesylfarnesylgeraniol => CO2 + PPi + 2-Demethylmenaquinol 8  (cytosol)
Subsystem: superpathway of chorismate metabolism

1. fumarate reductase, EC 1.3.99.1
   Fumarate + Menaquinol 8 <=> Succinate + Menaquinone 8  (cytosol)
   Genes: RMAR_RS01065 or RMAR_RS01055 or (RMAR_RS01070 and RMAR_RS01065)
2. fumarate reductase, EC 1.3.99.1
   Fumarate + 2-Demethylmenaquinol 8 <=> Succinate + 2-Demethylmenaquinone 8  (cytosol)
   Genes: RMAR_RS01065 or RMAR_RS01055 or (RMAR_RS01070 and RMAR_RS01065)
Subsystem: Citric Acid Cycle

1. NADH dehydrogenase (ubiquinone-8 & 3.5 protons), EC 1.6.5.3
   NADH [cytosol] + 4.5 H+ [cytosol] + Ubiquinone-8 [cytosol] <=> NAD [cytosol] + 3.5 H+ [extracellular space] + Ubiquinol-8 [cytosol]
   Genes: RMAR_RS10780 and RMAR_RS10750 and RMAR_RS10735 and RMAR_RS13170 and RMAR_RS10205 and RMAR_RS06205 and RMAR_RS10730 and RMAR_RS06230 and RMAR_RS10745 and RMAR_RS06200 and RMAR_RS10740 and RMAR_RS06210 and RMAR_RS06215 and RMAR_RS10770
Subsystem: Oxidoreduction of electron transfer metabolites

1. Farnesyl diphosphate:Isopentenyl diphosphate farnesyl cistransferase, EC 2.5.1.-
   Isopentenyldiphosphate + Farnesyldiphosphate => PPi + H+ + trans,trans,cis-Geranylgeranyl diphosphate  (cytosol)
   Genes: RMAR_RS09760
Subsystem: rubber biosynthesis

1. L-tryptophan indole-lyase (deaminating; pyruvate-forming), EC 4.1.99.1
   H2O + L-Tryptophan => NH3 + Pyruvate + indol  (cytosol)
   Genes: RMAR_RS09705
2. Indole-3-acetamide amidohydrolase, EC 3.5.1.4
   H2O + Indole-3-acetamide => NH3 + Indoleacetate  (cytosol)
   Genes: RMAR_RS07530
Subsystem: Tryptophan metabolism

1. Acetoin:NAD+ oxidoreductase, EC 1.1.1.-, 1.1.1.304, 1.1.1.5
   NAD + ACTN <=> NADH + H+ + DTYL  (cytosol)
   Genes: RMAR_RS05805
2. Acetoacetate:CoA ligase (AMP-forming), EC 6.2.1.16
   ATP + CoA + Acetoacetate => PPi + AMP + H+ + Acetoacetyl-CoA  (cytosol)
   Genes: RMAR_RS07120 or (RMAR_RS12220 and RMAR_RS08495 and RMAR_RS03140)
Subsystem: Butanoate metabolism

1. D-Amino acid dehydrogenase, EC 1.4.99.1
   H2O + FAD + H+ + D-Alanine <=> NH3 + Pyruvate + FADH2  (cytosol)
   Genes: RMAR_RS02495
Subsystem: Alanine and Aspartate Metabolism

1. acyl-CoA dehydrogenase (hexadecanoyl-CoA)
   NADH + H+ + (2E)-Hexadecenoyl-CoA => NAD + Palmitoyl-CoA  (cytosol)
   Genes: RMAR_RS08480
Subsystem: Lipids

1. glutathione gamma-glutamylaminopeptidase, EC 2.3.2.2, 3.4.19.13
   H2O + GSH <=> L-Glutamate + Cys-Gly  (cytosol)
   Genes: RMAR_RS12725 and RMAR_RS10505
2. L-cysteinylglycine dipeptidase, EC 3.4.11.1, 3.4.11.2, 3.4.11.23
   H2O + Cys-Gly <=> Glycine + L-Cysteine  (cytosol)
   Genes: RMAR_RS04305 or RMAR_RS08505 or RMAR_RS06590 or RMAR_RS08030 or RMAR_RS08030
Subsystem: Glutathione metabolism

1. rxn11040, EC 1.1.1.343, 1.1.1.44
   NAD + 6-Phospho-D-gluconate <=> NADH + CO2 + D-Ribulose5-phosphate  (cytosol)
   Genes: RMAR_RS11475
Subsystem: heterolactic fermentation

1. F(1)-ATPase, EC 3.6.3.14, 7.1.2.2
   ADP [cytosol] + Phosphate [cytosol] + 4 H+ [extracellular space] <=> H2O [cytosol] + ATP [cytosol] + 3 H+ [cytosol]
   Genes: RMAR_RS01590 and RMAR_RS01560 and RMAR_RS01585 and RMAR_RS00380 and RMAR_RS00385 and RMAR_RS01580
Subsystem: ATP biosynthesis

1. S-adenosyl-L-methionine:uroporphyrinogen-III C-methyltransferase, EC 2.1.1.107
   S-Adenosyl-L-methionine + UroporphyrinogenIII <=> S-Adenosyl-homocysteine + H+ + Precorrin 1  (cytosol)
   Genes: RMAR_RS08300
2. S-adenosyl-L-methionine:precorrin-1 C-methyltransferase, EC 2.1.1.107
   S-Adenosyl-L-methionine + Precorrin 1 <=> S-Adenosyl-homocysteine + Precorrin 2  (cytosol)
   Genes: RMAR_RS08300
Subsystem: adenosylcobalamin biosynthesis II (aerobic)

1. alanine racemase, EC 5.1.1.1
   L-Alanine <=> D-Alanine  (cytosol)
   Genes: RMAR_RS04920
2. D-AlanineD-Alanine ligase (ADP-forming), EC 6.3.2.4
   ATP + 2 D-Alanine => ADP + Phosphate + H+ + Ala-Ala  (cytosol)
Subsystem: D-Alanine metabolism

1. dihydronicotinamide adenine dinucleotide-coenzyme Q reductase, EC 1.6.5.2, 1.6.5.3, 1.6.5.9
   NADH + H+ + Ubiquinone-8 => NAD + Ubiquinol-8  (cytosol)
   Genes: RMAR_RS13325
2. fumarate reductase complex (i.e. FRD, involved in anaerobic respiration, repressed in aerobic respiration), EC 1.3.5.1, 1.3.99.1
   Succinate + Ubiquinone-8 <=> Fumarate + Ubiquinol-8  (cytosol)
   Genes: RMAR_RS01065 or RMAR_RS01055 or (RMAR_RS01070 and RMAR_RS01065)
Subsystem: aerobic respiration I (cytochrome c)

1. trans-2-hexenoyl-CoA  reductase (NAD+), EC 1.3.1.44
   NADH + H+ + (2E)-Hexenoyl-CoA => NAD + Hexanoyl-CoA  (cytosol)
   Genes: RMAR_RS08480
Subsystem: pyruvate fermentation to hexanol (engineered)

1. acyl-coenzyme A ligase, EC 6.2.1.3
   ATP + CoA + ocdca => PPi + AMP + H+ + strcoa  (cytosol)
   Genes: RMAR_RS12220 and RMAR_RS08495 and RMAR_RS03140
2. acyl-coenzyme A ligase, EC 6.2.1.3
   ATP + CoA + Myristic acid => PPi + AMP + H+ + Myristoyl-CoA  (cytosol)
   Genes: RMAR_RS12220 and RMAR_RS08495 and RMAR_RS03140
Subsystem: long-chain fatty acid activation

1. O-Succinyl-L-homoserine succinate-lyase (adding cysteine), EC 2.5.1.48
   Succinate + H+ + Cystathionine <=> L-Cysteine + O-Succinyl-L-homoserine  (cytosol)
   Genes: RMAR_RS05855
Subsystem: Methionine and cysteine metabolism

1. (S)-3-hydroxy-3-methylglutaryl-CoA acetoacetate-lyase (acetyl-CoA-forming), EC 4.1.3.4
   HMG-CoA <=> Acetyl-CoA + Acetoacetate  (cytosol)
   Genes: RMAR_RS13305
Subsystem: Synthesis and degradation of ketone bodies

1. isobutyryl-CoA dehydrogenase, EC 1.3.8.-
   FADH2 + Methacrylyl-CoA => FAD + H+ + Isobutyryl-CoA  (cytosol)
   Genes: RMAR_RS11015
Subsystem: L-valine degradation I

1. 3-Hydroxy-2-methylpropanoate:NAD+ oxidoreductase, EC 1.1.1.31
   NAD + 3-Hydroxyisobutyrate <=> NADH + H+ + 3-Oxo-2-methylpropanoate  (cytosol)
   Genes: RMAR_RS08490 and RMAR_RS07325
2. 3-isopropylmalate dehydrogenase
   NAD + 2-Isopropylmalate => NADH + CO2 + 4MOP  (cytosol)
Subsystem: Valine, leucine, and isoleucine metabolism

1. 2-oxoglutarate synthase (rev), EC 1.2.7.3
   CO2 + H+ + Succinyl-CoA + Reducedferredoxin <=> CoA + 2-Oxoglutarate + Oxidizedferredoxin  (cytosol)
   Genes: RMAR_RS01710 or RMAR_RS01705
Subsystem: Central Metabolism

1. Succinate:(acceptor) oxidoreductase, EC 1.3.99.1
   Fumarate + FADH2 => FAD + Succinate + H+  (cytosol)
   Genes: RMAR_RS01055 or (RMAR_RS01070 and RMAR_RS01065)
Subsystem: Carbon fixation pathways in prokaryotes

1. 2-Oxoglutarate dehydrogenase complex, EC 1.2.1.M9, 1.2.4.2, 1.8.1.4
   NAD + CoA + 2-Oxoglutarate <=> NADH + CO2 + Succinyl-CoA  (cytosol)
   Genes: RMAR_RS11830 or RMAR_RS11830
Subsystem: superpathway of cytosolic glycolysis (plants), pyruvate dehydrogenase and TCA cycle

1. potassium transport out via proton antiport, EC 2.A.37.-.-
   H+ [extracellular space] + K+ [cytosol] <=> H+ [cytosol] + K+ [extracellular space]
   Genes: (RMAR_RS00700 and RMAR_RS03680) or RMAR_RS03675
Subsystem: Channel-type facilitator

1. AMID5, EC 3.5.1.4
   H2O + Acrylamide => NH3 + Acrylate  (cytosol)
   Genes: RMAR_RS07530
Subsystem: Styrene degradation

1. UDPglucose:D-glucose-6-phosphate 1-alpha-D-glucosyltransferase, EC 2.4.1.15
   UDP-glucose + D-glucose-6-phosphate <=> UDP + Trehalose 6-phosphate  (cytosol)
   Genes: RMAR_RS04850
Subsystem: trehalose biosynthesis I

1. adenylate kinase (Inorganic triphosphate)
   AMP + Triphosphate <=> ADP + PPi  (cytosol)
   Genes: RMAR_RS06145
Subsystem: Nucleotide Metabolism

1. (S)-dihydroorotate:quinone oxidoreductase, EC 1.3.3.1, 1.3.5.2
   S-Dihydroorotate + Ubiquinone-8 => Orotate + Ubiquinol-8  (cytosol)
   Genes: RMAR_RS03145
Subsystem: superpathway of histidine, purine, and pyrimidine biosynthesis

1. Ferredoxin:NADP+ oxidoreductase, EC 1.18.1.2
   NADP + H+ + Reducedferredoxin <=> NADPH + Oxidizedferredoxin  (cytosol)
   Genes: RMAR_RS06405
Subsystem: Respiration

1. ATP:Sedoheptulose 7-phosphate 1-phosphotransferase, EC 2.7.1.11
   ATP + Sedoheptulose7-phosphate <=> ADP + H+ + Sedoheptulose 1,7-bisphosphate  (cytosol)
   Genes: RMAR_RS01490 and RMAR_RS11645
Subsystem: sedoheptulose bisphosphate bypass

1. D-glucose-6-phosphate:NADP+ 1-oxidoreductase, EC 1.1.1.363, 1.1.1.49
   NADP + D-glucose-6-phosphate <=> NADPH + H+ + 6-phospho-D-glucono-1-5-lactone  (cytosol)
   Genes: RMAR_RS11465
Subsystem: pentose phosphate pathway (oxidative branch) I

1. fatty-acid--CoA ligase (octadecenoate)
   ATP + CoA + octadecenoate => PPi + AMP + Octadecenoyl-CoA  (cytosol)
   Genes: RMAR_RS12220 and RMAR_RS03140 and RMAR_RS08495
Subsystem: Fatty acid activation

1. D-Glyceraldehyde:NAD+ oxidoreductase, EC 1.2.1.3
   H2O + NAD + D-Glyceraldehyde => NADH + 2 H+ + Glycerate  (cytosol)
   Genes: RMAR_RS04100
2. ATP:glycerol 3-phosphotransferase, EC 2.7.1.30
   ATP + Glycerol => ADP + H+ + Glycerol-3-phosphate  (cytosol)
Subsystem: Glycerolipid metabolism

1. D-arabinose aldose-ketose-isomerase, EC 5.3.1.3
   D-Ribulose => D-Arabinose  (cytosol)
Subsystem: D-arabinose degradation II

1. trans-hexaprenyltranstransferase, EC 2.5.1.-, 2.5.1.30
   Isopentenyldiphosphate + all-trans-Hexaprenyl diphosphate => PPi + H+ + all-trans-Heptaprenyl diphosphate  (cytosol)
Subsystem: Teichoic acid biosynthesis

1. L-Aspartate-4-semialdehyde hydro-lyase (adding pyruvate and cyclizing), EC 4.2.1.52
   Pyruvate + L-Aspartate4-semialdehyde => 2 H2O + H+ + Dihydrodipicolinate  (cytosol)
Subsystem: L-lysine biosynthesis I

1. Fatty acid biosynthesis (n-C18:0)
   16 NADPH + 15 H+ + Acetoacetyl-ACP + 7 Malonyl-acyl-carrierprotein- => 8 H2O + 16 NADP + 7 CO2 + 7 ACP + Octadecanoyl-ACP  (cytosol)
Subsystem: Fatty acid synthesis

1. calcium transport in/out via proton antiporter, EC 2.A.19.-.-
   Ca2+ [extracellular space] + H+ [cytosol] => Ca2+ [cytosol] + H+ [extracellular space]
Subsystem: Transport, extracellular

1. diaminopimelate dehydrogenase
   NADPH + NH3 + 2 H+ + tetrahydrodipicolinate => NADP + meso-2,6-Diaminopimelate  (cytosol)
Subsystem: Threonine and Lysine Metabolism

1. heptosyltransferase I (LPS core synthesis), EC 2.4.-.-
   3 H+ + kdo2-lipid a + ADP-L-glycero-D-manno-heptose => ADP + heptosyl-kdo2-lipidA  (cytosol)
2. heptosyltransferase II (LPS core synthesis), EC 2.-.-.-
   ADP-L-glycero-D-manno-heptose + heptosyl-kdo2-lipidA => ADP + heptosyl-heptosyl-kdo2-lipidA  (cytosol)
Subsystem: Lipid A-core biosynthesis (E. coli K-12)